Pathway: Terpenoid backbone biosynthesis - Pseudomonas chlororaphis PCL1606
KEGG pathway pcz00900
Organism: Pseudomonas chlororaphis PCL1606 (Prokaryotes > Bacteria > other Gammaproteobacteria > Pseudomonas)
Derived from the reference map by orthology, which does not show that the pathway is active here.
Class: Metabolism > Metabolism of terpenoids and polyketides

Terpenoids, also known as isoprenoids, are a large class of natural products consisting of isoprene (C5) units. There are two biosynthetic pathways, the mevalonate pathway and the non-mevalonate pathway or the MEP/DOXP pathway, for the terpenoid building blocks: isopentenyl diphosphate (IPP) and dimethylallyl diphosphate (DMAPP). The action of prenyltransferases then generates higher-order building blocks: geranyl diphosphate (GPP), farsenyl diphosphate (FPP), and geranylgeranyl diphosphate (GGPP), which are the precursors of monoterpenoids (C10), sesquiterpenoids (C15), and diterpenoids (C20), respectively. Condensation of these building blocks gives rise to the precursors of sterols (C30) and carotenoids (C40). The MEP/DOXP pathway is absent in higher animals and fungi, but in green plants the MEP/DOXP and mevalonate pathways co-exist in separate cellular compartments. The MEP/DOXP pathway, operating in the plastids, is responsible for the formation of essential oil monoterpenes and linalyl acetate, some sesquiterpenes, diterpenes, and carotenoids and phytol. The mevalonate pathway, operating in the cytosol, gives rise to triterpenes, sterols, and most sesquiterpenes.

C5 isoprenoid biosynthesis, non-mevalonate pathway (module M00096, partly present):
1) D-Glyceraldehyde 3-phosphate + Pyruvate <=> 1-Deoxy-D-xylulose 5-phosphate. Pyruvate + D-Glyceraldehyde 3-phosphate <=> 1-Deoxy-D-xylulose 5-phosphate + CO2 (R05636, EC 2.2.1.7). Catalysed by 1-deoxy-D-xylulose-5-phosphate synthase: PCL1606_07510.
2) 1-Deoxy-D-xylulose 5-phosphate => 2-C-Methyl-D-erythritol 4-phosphate. 2-C-Methyl-D-erythritol 4-phosphate + NADP+ <=> 1-Deoxy-D-xylulose 5-phosphate + NADPH + H+ (R05688, EC 1.1.1.267). Catalysed by 1-deoxy-D-xylulose-5-phosphate reductoisomerase: PCL1606_49190.
3) 2-C-Methyl-D-erythritol 4-phosphate => 4-(Cytidine 5'-diphospho)-2-C-methyl-D-erythritol. 2-C-Methyl-D-erythritol 4-phosphate + CTP <=> 4-(Cytidine 5'-diphospho)-2-C-methyl-D-erythritol + Diphosphate (R05633, EC 2.7.7.60). Catalysed by 2-C-methyl-D-erythritol 4-phosphate cytidylyltransferase: PCL1606_49020.
4) 4-(Cytidine 5'-diphospho)-2-C-methyl-D-erythritol => 2-Phospho-4-(cytidine 5'-diphospho)-2-C-methyl-D-erythritol. 4-(Cytidine 5'-diphospho)-2-C-methyl-D-erythritol + ATP <=> 2-Phospho-4-(cytidine 5'-diphospho)-2-C-methyl-D-erythritol + ADP (R05634, EC 2.7.1.148). Catalysed by 4-diphosphocytidyl-2-C-methyl-D-erythritol kinase: PCL1606_11120.
5) 2-Phospho-4-(cytidine 5'-diphospho)-2-C-methyl-D-erythritol => 2-C-Methyl-D-erythritol 2,4-cyclodiphosphate. 2-Phospho-4-(cytidine 5'-diphospho)-2-C-methyl-D-erythritol <=> 2-C-Methyl-D-erythritol 2,4-cyclodiphosphate + CMP (R05637, EC 4.6.1.12). Catalysed by 2-C-methyl-D-erythritol 2,4-cyclodiphosphate synthase: PCL1606_48980.
6) 2-C-Methyl-D-erythritol 2,4-cyclodiphosphate => 1-Hydroxy-2-methyl-2-butenyl 4-diphosphate. 2-C-Methyl-D-erythritol 2,4-cyclodiphosphate + 2 Reduced ferredoxin <=> 1-Hydroxy-2-methyl-2-butenyl 4-diphosphate + H2O + 2 Oxidized ferredoxin (R08689, EC 1.17.7.1). Catalysed by (E)-4-hydroxy-3-methylbut-2-enyl-diphosphate synthase: PCL1606_13070. Alternatively: 1-Hydroxy-2-methyl-2-butenyl 4-diphosphate + H2O + Oxidized flavodoxin <=> 2-C-Methyl-D-erythritol 2,4-cyclodiphosphate + Reduced flavodoxin (R10859, EC 1.17.7.3). Catalysed by (E)-4-hydroxy-3-methylbut-2-enyl-diphosphate synthase: PCL1606_13070.
7) 1-Hydroxy-2-methyl-2-butenyl 4-diphosphate => Isopentenyl diphosphate. 1-Hydroxy-2-methyl-2-butenyl 4-diphosphate + 2 Reduced ferredoxin + 2 H+ <=> Isopentenyl diphosphate + 2 Oxidized ferredoxin + H2O (R05884, EC 1.17.7.4). Catalysed by 4-hydroxy-3-methylbut-2-en-1-yl diphosphate reductase: PCL1606_09420.
8) Isopentenyl diphosphate <=> Dimethylallyl diphosphate. Reaction R01123. No gene is listed for this step.

C10-C20 isoprenoid biosynthesis, bacteria (module M00364, partly present):
1) Dimethylallyl diphosphate + Isopentenyl diphosphate => Geranyl diphosphate. Dimethylallyl diphosphate + Isopentenyl diphosphate <=> Diphosphate + Geranyl diphosphate (R01658, EC 2.5.1.1). Catalysed by geranylgeranyl diphosphate synthase, type II: PCL1606_07520.
2) Geranyl diphosphate + Isopentenyl diphosphate => trans,trans-Farnesyl diphosphate. Geranyl diphosphate + Isopentenyl diphosphate <=> Diphosphate + trans,trans-Farnesyl diphosphate (R02003, EC 2.5.1.10). Catalysed by geranylgeranyl diphosphate synthase, type II: PCL1606_07520.
3) trans,trans-Farnesyl diphosphate + Isopentenyl diphosphate => Geranylgeranyl diphosphate. trans,trans-Farnesyl diphosphate + Isopentenyl diphosphate <=> Diphosphate + Geranylgeranyl diphosphate (R02061, EC 2.5.1.29). Catalysed by geranylgeranyl diphosphate synthase, type II: PCL1606_07520.

Further reactions:
  Acetyl-CoA <=> Acetoacetyl-CoA. 2 Acetyl-CoA <=> CoA + Acetoacetyl-CoA (R00238, EC 2.3.1.9). Catalysed by acetyl-CoA C-acetyltransferase: PCL1606_25850, PCL1606_42000, PCL1606_09860, PCL1606_29660, PCL1606_38370, PCL1606_30920, PCL1606_53850.
  trans-Anhydromevalonate 5-phosphate => Isopentenyl phosphate. trans-Anhydromevalonate 5-phosphate <=> Isopentenyl phosphate + CO2 (R12895, EC 4.1.1.126). Catalysed by flavin prenyltransferase: PCL1606_07990.
  1-Hydroxy-2-methyl-2-butenyl 4-diphosphate => Dimethylallyl diphosphate. Dimethylallyl diphosphate + 2 Oxidized ferredoxin + H2O <=> 1-Hydroxy-2-methyl-2-butenyl 4-diphosphate + 2 Reduced ferredoxin + 2 H+ (R08210, EC 1.17.7.4). Catalysed by 4-hydroxy-3-methylbut-2-en-1-yl diphosphate reductase: PCL1606_09420.
  trans,trans-Farnesyl diphosphate => di-trans,poly-cis-Undecaprenyl diphosphate. trans,trans-Farnesyl diphosphate + 8 Isopentenyl diphosphate <=> di-trans,poly-cis-Undecaprenyl diphosphate + 8 Diphosphate (R06447, EC 2.5.1.31). Catalysed by undecaprenyl diphosphate synthase: PCL1606_49210.
  trans,trans-Farnesyl diphosphate => all-trans-Octaprenyl diphosphate. trans,trans-Farnesyl diphosphate + 5 Isopentenyl diphosphate <=> all-trans-Octaprenyl diphosphate + 5 Diphosphate (R09248, EC 2.5.1.90). Catalysed by octaprenyl-diphosphate synthase: PCL1606_09300.

Compounds on the reference map, across all species:
Pyruvate; Acetyl-CoA; D-Glyceraldehyde 3-phosphate; Isopentenyl diphosphate; Dimethylallyl diphosphate; Acetoacetyl-CoA; Geranyl diphosphate; Geranylgeranyl diphosphate; (S)-3-Hydroxy-3-methylglutaryl-CoA; (R)-Mevalonate; trans,trans-Farnesyl diphosphate; (R)-5-Phosphomevalonate; (2E,6E)-Farnesol; (R)-5-Diphosphomevalonate; all-trans-Hexaprenyl diphosphate; cis-1,4-Polyisoprene; 2-trans,6-trans-Farnesal; all-trans-Nonaprenyl diphosphate; all-trans-Octaprenyl diphosphate; all-trans-Heptaprenyl diphosphate; Protein C-terminal S-farnesyl-L-cysteine; di-trans,poly-cis-Undecaprenyl diphosphate; Protein C-terminal S-farnesyl-L-cysteine methyl ester; Phytyl diphosphate; ditrans,polycis-Polyprenyl diphosphate; Polyprenol; 2-C-Methyl-D-erythritol 4-phosphate; 4-(Cytidine 5'-diphospho)-2-C-methyl-D-erythritol; 2-Phospho-4-(cytidine 5'-diphospho)-2-C-methyl-D-erythritol; 1-Deoxy-D-xylulose 5-phosphate; 2-C-Methyl-D-erythritol 2,4-cyclodiphosphate; 1-Hydroxy-2-methyl-2-butenyl 4-diphosphate; Isoprene; 2-cis,6-trans-Farnesyl diphosphate; all-trans-Decaprenyl diphosphate; trans,octacis-Decaprenyl diphosphate; Farnesylcysteine; 2-cis,6-cis-Farnesyl diphosphate; tritrans,heptacis-Undecaprenyl diphosphate; trans,polycis-Polyprenyl diphosphate; S-Farnesyl protein; trans,trans-Farnesyl phosphate; Isopentenyl phosphate; (R)-Mevalonate 3-phosphate; (R)-Mevalonate 3,5-bisphosphate; trans-Anhydromevalonate 5-phosphate

Related pathways:
  Glycolysis / Gluconeogenesis; Ubiquinone and other terpenoid-quinone biosynthesis; Cysteine and methionine metabolism; Carotenoid biosynthesis
